SRR9274673.asm1 (Gibbons-Lab/2021_microbiome_course_data): Lipid Metabolism
Organism: an organism or community that the file does not name
11 reactions and 7 genes.
The model file names no subsystems; reactions are grouped by the subsystem or pathway that their identifiers have in BiGG, VMH, KEGG or MetaCyc, so a group may be only a fragment of its pathway.

1. 3-Methyl-2-oxopentanoate:lipoamide oxidoreductase(decarboxylating and acceptor-2-methylpropanoylating) (3M2OPLOXRD), EC 1.2.4.4
   (S)-3-Methyl-2-oxopentanoate + H+ + Lipoamide -> S-(2-Methylbutanoyl)-dihydrolipoamide + CO2  (cytosol)
   Genes: k141_38_63

2. S-2-methylbutanoyl-CoA enzyme N6-dihydrolipoyllysine (BKDC1)
   S-(2-Methylbutanoyl)-dihydrolipoamide + CoA <-> 2-Methylbutanoyl-CoA + Dihydrolipoamide  (cytosol)
   Genes: k141_38_64

3. 2-methylpropanoyl-CoA enzyme N6-dihydrolipoyllysine (AT_MBD2)
   Dihydrolipoamide + Isobutyryl-CoA <-> S-(2-Methylpropanoyl)-dihydrolipoamide + CoA + H+  (cytosol)
   Genes: k141_38_64

4. Alkaline phosphatase (ALKP_1)
   Dihydroxyacetone phosphate + H2O -> Dihydroxyacetone + Phosphate  (cytosol)
   Genes: k141_178_96

5. BKDA2
   3-Methyl-2-oxobutanoate + Lipoamide -> S-(2-Methylpropanoyl)-dihydrolipoamide + CO2  (cytosol)
   Genes: k141_38_63

6. Glycerate kinase (GLYCK_1)
   ATP + (R)-Glycerate -> 3-Phospho-D-glycerate + ADP + H+  (cytosol)
   Genes: k141_123_98

7. Glycerophosphodiester phosphodiesterase (Glycerophosphocholine) (GPDDA1_1)
   Sn-Glycero-3-phosphocholine + H2O -> Choline + Glycerol 3-phosphate + H+  (extracellular space)
   Genes: k141_49_33 or k141_78_84

8. Glycerophosphodiester phosphodiesterase (Glycerophosphoethanolamine) (GPDDA2_1)
   Glycerophosphoglycerol + H2O -> Glycerol 3-phosphate + Glycerol + H+  (extracellular space)
   Genes: k141_49_33 or k141_78_84

9. Glycerophosphodiester phosphodiesterase (Glycerophosphoserine) (GPDDA3_1)
   Glycerophosphoserine + H2O -> Glycerol 3-phosphate + H+ + L-Serine  (extracellular space)
   Genes: k141_49_33 or k141_78_84

10. Glycerophosphodiester phosphodiesterase (Glycerophosphoglycerol) (GPDDA4_1)
   Glycerophosphoglycerol [extracellular space] + H2O [cytosol] -> Glycerol 3-phosphate [cytosol] + Glycerol [cytosol] + H+ [cytosol]
   Genes: k141_49_33 or k141_78_84

11. NAD diphosphatase, peroxisomal (NADDPp_1)
   H2O + NAD+ <-> AMP + NMN + 2 H+  (cytosol)
   Genes: k141_105_56